NceranaeBRL01 (maureencarey/paradigm): Glutamate metabolism
Organism: an organism or community that the file does not name
6 reactions and 3 genes.
The model file names no subsystems; reactions are grouped by the subsystem or pathway that their identifiers have in BiGG, VMH, KEGG or MetaCyc, so a group may be only a fragment of its pathway.

reaction | equation | compartment | EC | gene rule | PMID
UDPACGLP: UDP N acetylglucosamine diphosphorylase | N-Acetyl-D-glucosamine 1-phosphate + H+ + UTP -> Diphosphate + UDP-N-acetyl-D-galactosamine | cytoplasm | 2.7.7.23 | NCER_100956-t26_1-p1 | -
CHTNS: Chitin synthase | UDP-N-acetyl-D-galactosamine -> Chitin monomer + H+ + UDP | cytoplasm | - | NCER_100175-t26_1-p1 | -
GLUSy: Glutamate synthase (NADPH) | 2-Oxoglutarate + L-Glutamine + H+ + Nicotinamide adenine dinucleotide phosphate - reduced -> 2 L-Glutamate + Nicotinamide adenine dinucleotide phosphate | cytoplasm | 1.4.1.13 | NCER_101292-t26_1-p1 | -
GLNS: Glutamine synthetase | ATP + L-Glutamate + Ammonium -> ADP + L-Glutamine + H+ + Phosphate | cytoplasm | 6.3.1.2 | - | -
GLUSx: Glutamate synthase  NADH2 | 2-Oxoglutarate + L-Glutamine + H+ + Nicotinamide adenine dinucleotide - reduced -> 2 L-Glutamate + Nicotinamide adenine dinucleotide | cytoplasm | 1.4.1.14 | NCER_101292-t26_1-p1 | -
GLUS_F420: GLUS F420 | 2-Oxoglutarate + Coenzyme ferredoxin 420-2 (reduced) + L-Glutamine -> Coenzyme ferredoxin 420-2 (oxidized) + 2 L-Glutamate | cytoplasm | - | NCER_101292-t26_1-p1 | -